Mada106 (Talon-Jost/SynCom): glyphosate degradation III
Organism: an organism or community that the file does not name
4 reactions and 1 gene.

1. diphosphate phosphohydrolase (rxn00001_c0), EC 3.6.1.1
   H2O + PPi -> 2 Phosphate + H+  (cytosol)
   Genes: gnl_DSMZ_unitig_0_quiver_consensus_2647799_2648278

2. Triphosphate phosphohydrolase (rxn00106_c0), EC 3.6.1.1
   H2O + Triphosphate -> PPi + Phosphate + H+  (cytosol)
   Genes: gnl_DSMZ_unitig_0_quiver_consensus_2647799_2648278

3. AMP:diphosphate phospho-D-ribosyltransferase (rxn00139_c0), EC 2.4.2.8
   PRPP + Adenine -> PPi + H+ + AMP  (cytosol)

4. GMP:diphosphate 5-phospho-alpha-D-ribosyltransferase (rxn00915_c0), EC 2.4.2.8
   PRPP + Guanine -> PPi + H+ + GMP  (cytosol)